iJL197 (jclachance/iJL208): Cofactor and Prosthetic Group Biosynthesis
Organism: an organism or community that the file does not name
16 reactions and 14 genes.

reaction | equation | compartment | EC | gene rule | PMID
dihydrofolate synthase | ATP + Dihydropteroate + L-Glutamate -> ADP + 7,8-Dihydrofolate + H+ + Phosphate | cytosol | 6.3.2.12, 6.3.2.17 | Mfl060 | - Closed in the default model.
dihydrofolate reductase | 7,8-Dihydrofolate + H+ + Nicotinamide adenine dinucleotide phosphate - reduced <-> Nicotinamide adenine dinucleotide phosphate + 5,6,7,8-Tetrahydrofolate | cytosol | 1.5.1.3 | Mfl383 | -
Lipoate-ATP adenylate transferase | ATP + Lipoate -> lipoyl-AMP + Diphosphate | cytosol | 2.7.7.63, 6.3.1.20 | lplA [Mfl038] and lplA [Mfl038] | -
Lipoyl-adenylate protein ligase | lipoyl-AMP -> AMP + lipoate (protein bound) | cytosol | - | lplA [Mfl038] | -
methionine adenosyltransferase | ATP + H2O + L-Methionine -> S-Adenosyl-L-methionine + Phosphate + Diphosphate | cytosol | 2.5.1.6 | Mfl240 | -
NAD kinase | ATP + Nicotinamide adenine dinucleotide -> ADP + H+ + Nicotinamide adenine dinucleotide phosphate | cytosol | 2.7.1.23 | ppnK [Mfl193] | -
nicotinamidase | H2O + Nicotinamide -> Nicotinate + Ammonium | cytosol | 3.5.1.19 | Mfl340 | -
Nicotinate phosphoribosyltransferase | H+ + Nicotinate + 5-Phospho-alpha-D-ribose 1-diphosphate -> Nicotinate D-ribonucleotide + Diphosphate | cytosol | 2.4.2.11 | pncB [Mfl588] | -
nicotinate-nucleotide adenylyltransferase | ATP + H+ + Nicotinate D-ribonucleotide <-> Deamino-NAD+ + Diphosphate | cytosol | 2.7.7.1, 2.7.7.18 | nadD [Mfl373] | -
NAD synthase (nh3) | ATP + Deamino-NAD+ + Ammonium -> AMP + H+ + Nicotinamide adenine dinucleotide + Diphosphate | cytosol | 6.3.1.5, 6.3.5.1 | outB [Mfl521] | -
guanosine-3',5'-bis(diphosphate) 3'-diphosphatase | H2O + Guanosine 3',5'-bis(diphosphate) -> GDP + Diphosphate | cytosol | 3.1.7.2 | Mfl278 | - Closed in the default model.
Pantetheine-phosphate adenylyltransferase | ATP + H+ + Pantetheine 4'-phosphate <-> Dephospho-CoA + Diphosphate | cytosol | 2.7.7.3 | - | -
dephospho-CoA kinase | ATP + Dephospho-CoA -> ADP + Coenzyme A + H+ | cytosol | 2.7.1.24 | Mfl281 | -
riboflavin kinase | ATP + Riboflavin -> ADP + FMN + H+ | cytosol | 2.7.1.26 | Mfl283 and yaaC [Mfl334] | -
FMN adenylyltransferase | ATP + FMN + H+ -> Flavin adenine dinucleotide oxidized + Diphosphate | cytosol | 2.7.7.2 | Mfl283 and yaaC [Mfl334] | -
thiamine diphosphokinase | ATP + Thiamin -> AMP + H+ + Thiamine diphosphate | cytosol | 2.7.6.2 | Mfl224 | -